Cardiolipin Biosynthesis CL(22:5(4Z,7Z,10Z,13Z,16Z)/22:5(7Z,10Z,13Z,16Z,19Z)/16:1(9Z)/18:2(9Z,12Z)) (SMP0255199)

Organism: Homo sapiens
Category: Metabolite Pathway / Metabolic

Description
Cardiolipin (CL) is an important component of the inner mitochondrial membrane where it constitutes about 20% of the total lipid composition. It is essential for the optimal function of numerous enzymes that are involved in mitochondrial energy metabolism (Wikipedia). Cardiolipin biosynthesis occurs mainly in the mitochondria, but there also exists an alternative synthesis route for CDP-diacylglycerol that takes place in the endoplasmic reticulum. This second route may supplement this pathway. All membrane-localized enzymes are coloured dark green in the image. First, dihydroxyacetone phosphate (or glycerone phosphate) from glycolysis is used by the cytosolic enzyme glycerol-3-phosphate dehydrogenase [NAD(+)] to synthesize sn-glycerol 3-phosphate. Second, the mitochondrial outer membrane enzyme glycerol-3-phosphate acyltransferase esterifies an acyl-group to the sn-1 position of sn-glycerol 3-phosphate to form 1-acyl-sn-glycerol 3-phosphate (lysophosphatidic acid or LPA). Third, the enzyme 1-acyl-sn-glycerol-3-phosphate acyltransferase converts LPA into phosphatidic acid (PA or 1,2-diacyl-sn-glycerol 3-phosphate) by esterifying an acyl-group to the sn-2 position of the glycerol backbone. PA is then transferred to the inner mitochondrial membrane to continue cardiolipin synthesis. Fourth, magnesium-dependent phosphatidate cytidylyltransferase catalyzes the conversion of PA into CDP-diacylglycerol. Fifth, CDP-diacylglycerol--glycerol-3-phosphate 3-phosphatidyltransferase synthesizes phosphatidylglycerophosphate (PGP). Sixth, phosphatidylglycerophosphatase and protein-tyrosine phosphatase dephosphorylates PGP to form phosphatidylglycerol (PG). Last, cardiolipin synthase catalyzes the synthesis of cardiolipin by transferring a phosphatidyl group from a second CDP-diacylglycerol to PG. It requires a divalent metal cation cofactor.

References
PMID 16678169, PMID 21173190, PMID 22409430, PMID 16460752, PMID 24549054, PMID 7772607, PMID 14702039, PMID 17974005